A KEGG organism pathway
Organism: Mannheimia varigena USDA-ARS-USMARC-1296 (Prokaryotes > Bacteria > other Gammaproteobacteria > Mannheimia)
Projected from a reference pathway through KEGG orthologs, so not all of it need apply to this organism.

[Reactions]
  (5S,6S)-6-Amino-5-hydroxycyclohexa-1,3-diene-1-carboxylate <=> (1R,6S)-6-Amino-5-oxocyclohex-2-ene-1-carboxylate (R09707, EC 5.3.3.17). Catalysed by trans-2,3-dihydro-3-hydroxyanthranilate isomerase: X808_18530.
  Chorismate => Anthranilate. Chorismate + L-Glutamine <=> Anthranilate + Pyruvate + L-Glutamate (R00986, EC 4.1.3.27). Catalysed by anthranilate synthase component I: X808_5080; anthranilate synthase component II: X808_5070.

This pathway is Phenazine biosynthesis - Mannheimia varigena USDA-ARS-USMARC-1296.
KEGG pathway mvi00405
Class: Metabolism > Biosynthesis of other secondary metabolites
